Path2Models BMID000000142575: Pyruvate metabolism
Organism: Streptomyces hygroscopicus subsp. jinggangensis TL01
38 reactions and 80 genes.
The model assigns no subsystems; reactions are grouped by the KEGG pathway of their KEGG reaction, so a group may be only a fragment of its pathway. Arrows are two-way because the pipeline did not curate directions.

reaction | equation | compartment | EC | gene rule | PMID
Acetyl-CoA:acetyl-CoA C-acetyltransferase | CoA + acetoacetyl-CoA(4-) <=> 2 acetyl-CoA(4-) | intracellular | 2.3.1.16, 2.3.1.9 | SHJGH_3263 or SHJGH_3594 or SHJGH_4314 or SHJGH_6239 or SHJGH_7386 | -
acetyl-CoA:enzyme N6-(dihydrolipoyl)lysine S-acetyltransferase | dihydrolipoylprotein + acetyl-CoA(4-) <=> CoA + [Dihydrolipoyllysine-residue acetyltransferase] S-acetyldihydrolipoyllysine | intracellular | 2.3.1.12 | SHJGH_2222 or SHJGH_5009 or SHJGH_5021 or SHJGH_8520 or SHJGH_0206 or SHJGH_0613 or SHJGH_2223 or SHJGH_2224 or SHJGH_2227 or SHJGH_3424 or SHJGH_3427 or SHJGH_3629 or SHJGH_5007 or SHJGH_5008 or SHJGH_5019 or SHJGH_5020 or SHJGH_5795 or SHJGH_7676 or SHJGH_8521 or SHJGH_8522 | -
R03270 | H(+) + [Dihydrolipoyllysine-residue acetyltransferase] S-acetyldihydrolipoyllysine + Thiamine diphosphate <=> 2-Hydroxyethyl-ThPP + Enzyme N6-(lipoyl)lysine | intracellular | 1.2.4.1 | SHJGH_2223 or SHJGH_2224 or SHJGH_3427 or SHJGH_3629 or SHJGH_5007 or SHJGH_5008 or SHJGH_5019 or SHJGH_5020 or SHJGH_8521 or SHJGH_8522 or SHJGH_0206 or SHJGH_0613 or SHJGH_2222 or SHJGH_2227 or SHJGH_3424 or SHJGH_5009 or SHJGH_5021 or SHJGH_5795 or SHJGH_7676 or SHJGH_8520 | -
pyruvate:thiamin diphosphate acetaldehydetransferase (decarboxylating) | H(+) + H(+) + pyruvate + Thiamine diphosphate <=> CO(2) + 2-Hydroxyethyl-ThPP | intracellular | 1.2.4.1, 2.2.1.6, 4.1.1.1 | SHJGH_2223 or SHJGH_2224 or SHJGH_3427 or SHJGH_3629 or SHJGH_5007 or SHJGH_5008 or SHJGH_5019 or SHJGH_5020 or SHJGH_8521 or SHJGH_8522 or SHJGH_1504 or SHJGH_4032 or SHJGH_6369 or SHJGH_6370 or SHJGH_7287 or SHJGH_0206 or SHJGH_0613 or SHJGH_2222 or SHJGH_2227 or SHJGH_3424 or SHJGH_5009 or SHJGH_5021 or SHJGH_5795 or SHJGH_7676 or SHJGH_8520 | -
GTP:oxaloacetate carboxy-lyase (adding GTP;phosphoenolpyruvate-forming) | H(+) + oxaloacetate + GTP <=> CO(2) + GDP(2-) + phosphoenolpyruvate | intracellular | 4.1.1.32 | SHJGH_5842 or SHJGH_4361 | -
ITP:oxaloacetate carboxy-lyase (adding ITP; phosphoenolpyruvate-forming) | H(+) + CO(2) + phosphoenolpyruvate + IDP <=> ITP(3-) + oxaloacetate | intracellular | 4.1.1.32, 4.1.1.49 | SHJGH_5842 or SHJGH_4361 | -
(S)-malate:NAD+ oxidoreductase | H(+) + NADH(2-) + oxaloacetate <=> NAD(+) + (S)-malate | intracellular | 1.1.1.299, 1.1.1.37, 1.1.1.38 | SHJGH_5712 | -
(S)-malate hydro-lyase (fumarate-forming) | H2O + fumarate(2-) <=> (S)-malate | intracellular | 4.2.1.2 | SHJGH_5902 or SHJGH_5903 | -
(S)-malate:NAD+ oxidoreductase (decarboxylating) | NAD(+) + (S)-malate <=> NADH(2-) + CO(2) + pyruvate | intracellular | 1.1.1.38, 1.1.1.39, 1.1.1.40, 4.1.1.3 | SHJGH_4187 or SHJGH_4528 or SHJGH_6136 | -
phosphate:oxaloacetate carboxy-lyase (adding phosphate;phosphoenolpyruvate-forming) | H(+) + oxaloacetate + phosphate <=> CO(2) + H2O + phosphoenolpyruvate | intracellular | 4.1.1.31 | SHJGH_4361 or SHJGH_5842 | -
pyruvate:ubiquinone oxidoreductase | H2O + pyruvate + Ubiquinone <=> CO(2) + acetate + Ubiquinol | intracellular | 1.2.5.1 | SHJGH_0333 or SHJGH_6988 or SHJGH_7238 or SHJGH_8121 | -
ATP:acetate phosphotransferase | acetyl phosphate(2-) + ADP <=> acetate + ATP | intracellular | 2.7.2.1, 2.7.2.15 | SHJGH_6260 | -
ATP:acetate adenylyltransferase | H(+) + acetate + ATP <=> diphosphate(3-) + acetyl AMP | intracellular | 6.2.1.1 | SHJGH_2203 or SHJGH_5211 or SHJGH_7017 or SHJGH_8523 | -
acetyl adenylate:CoA acetyltransferase | H(+) + AMP + acetyl-CoA(4-) <=> CoA + acetyl AMP | intracellular | 6.2.1.1 | SHJGH_2203 or SHJGH_5211 or SHJGH_7017 or SHJGH_8523 | -
ATP:pyruvate,phosphate phosphotransferase | pyruvate + ATP + phosphate <=> H(+) + diphosphate(3-) + AMP + phosphoenolpyruvate | intracellular | 2.7.9.1 | SHJGH_3733 or SHJGH_8556 | -
ATP:pyruvate 2-O-phosphotransferase | pyruvate + ATP <=> H(+) + ADP + phosphoenolpyruvate | intracellular | 2.7.1.40 | SHJGH_3253 or SHJGH_6259 or SHJGH_3869 | -
NTP:pyruvate O2-phosphotransferase | pyruvate + ribonucleoside triphosphate <=> ribonucleoside diphosphate + phosphoenolpyruvate | intracellular | 2.7.1.40 | SHJGH_3253 or SHJGH_6259 | -
ATP:oxaloacetate carboxy-lyase (transphosphorylating;phosphoenolpyruvate-forming) | CO(2) + ADP + phosphoenolpyruvate <=> ATP + oxaloacetate | intracellular | 4.1.1.49 | SHJGH_4361 or SHJGH_5842 | -
Pyruvate:carbon-dioxide ligase (ADP-forming) | pyruvate + ATP + bicarbonate <=> H(+) + oxaloacetate + ADP + phosphate | intracellular | 6.4.1.1 | SHJGH_7997 | -
(S)-Lactate:oxaloacetate oxidoreductase | pyruvate + (S)-malate <=> (S)-lactate + oxaloacetate | intracellular | 1.1.99.7 | SHJGH_2207 or SHJGH_p259 | -
(S)-Lactate:NAD+ oxidoreductase | H(+) + NADH(2-) + pyruvate <=> (S)-lactate + NAD(+) | intracellular | 1.1.1.27 | SHJGH_p259 or SHJGH_2207 | -
(S)-Lactate:ferricytochrome-c 2-oxidoreductase | 2 H(+) + pyruvate + 2 ferrocytochrome c <=> (S)-lactate + 2 ferricytochrome c | intracellular | 1.1.2.3 | SHJGH_2207 or SHJGH_p259 | -
enzyme N6-(dihydrolipoyl)lysine:NAD+ oxidoreductase | H(+) + NADH(2-) + Enzyme N6-(lipoyl)lysine <=> dihydrolipoylprotein + NAD(+) | intracellular | 1.8.1.4 | SHJGH_0206 or SHJGH_0613 or SHJGH_2227 or SHJGH_3424 or SHJGH_5795 or SHJGH_7676 or SHJGH_3425 or SHJGH_5497 or SHJGH_5498 or SHJGH_6150 or SHJGH_2222 or SHJGH_2223 or SHJGH_2224 or SHJGH_3427 or SHJGH_3629 or SHJGH_5007 or SHJGH_5008 or SHJGH_5009 or SHJGH_5019 or SHJGH_5020 or SHJGH_5021 or SHJGH_8520 or SHJGH_8521 or SHJGH_8522 | -
acetaldehyde:NAD+ oxidoreductase (CoA-acetylating) | H(+) + NADH(2-) + acetyl-CoA(4-) <=> CoA + acetaldehyde + NAD(+) | intracellular | 1.2.1.10 | SHJGH_1319 | -
(R)-Lactate:NAD+ oxidoreductase | H(+) + NADH(2-) + pyruvate <=> (R)-lactate + NAD(+) | intracellular | 1.1.1.28 | SHJGH_8196 | -
oxaloacetate carboxy-lyase (pyruvate-forming) | H(+) + oxaloacetate <=> CO(2) + pyruvate | intracellular | 1.1.1.38, 1.1.1.40, 4.1.1.-, 4.1.1.3 | SHJGH_7997 | -
pyruvate:ferredoxin 2-oxidoreductase (CoA-acetylating) | H(+) + CO(2) + reduced ferredoxin + acetyl-CoA(4-) <=> CoA + oxidized ferredoxin + pyruvate | intracellular | 1.2.7.-, 1.2.7.1 | SHJGH_0206 or SHJGH_0613 or SHJGH_1315 or SHJGH_2222 or SHJGH_2223 or SHJGH_2224 or SHJGH_2227 or SHJGH_3424 or SHJGH_3427 or SHJGH_3629 or SHJGH_5007 or SHJGH_5008 or SHJGH_5009 or SHJGH_5019 or SHJGH_5020 or SHJGH_5021 or SHJGH_5795 or SHJGH_7676 or SHJGH_8520 or SHJGH_8521 or SHJGH_8522 | -
Acetyl-CoA:formate C-acetyltransferase | CoA + pyruvate <=> acetyl-CoA(4-) + formate | intracellular | 1.97.1.4, 2.3.1.54 | SHJGH_1315 or SHJGH_0206 or SHJGH_0613 or SHJGH_2222 or SHJGH_2223 or SHJGH_2224 or SHJGH_2227 or SHJGH_3424 or SHJGH_3427 or SHJGH_3629 or SHJGH_5007 or SHJGH_5008 or SHJGH_5009 or SHJGH_5019 or SHJGH_5020 or SHJGH_5021 or SHJGH_5795 or SHJGH_7676 or SHJGH_8520 or SHJGH_8521 or SHJGH_8522 | -
acetyl-CoA:3-methyl-2-oxobutanoate C-acetyltransferase (thioester-hydrolysing, carboxymethyl-forming) | H2O + acetyl-CoA(4-) + 3-methyl-2-oxobutanoate <=> H(+) + CoA + (2S)-2-isopropylmalate(2-) | intracellular | 2.3.3.13, 4.1.3.12 | SHJGH_3781 or SHJGH_6309 or SHJGH_6392 | -
acetyl-CoA:phosphate acetyltransferase | CoA + acetyl phosphate(2-) <=> acetyl-CoA(4-) + phosphate | intracellular | 2.3.1.8 | SHJGH_6261 | -
acetyl-CoA:glyoxylate C-acetyltransferase (thioester-hydrolysing, carboxymethyl-forming) | H2O + acetyl-CoA(4-) + glyoxylate <=> H(+) + CoA + (S)-malate | intracellular | 2.3.3.9, 4.1.3.2 | SHJGH_7051 | -
(S)-malate:NADP+ oxidoreductase | H(+) + oxaloacetate + NADPH <=> NADP(+) + (S)-malate | intracellular | 1.1.1.299, 1.1.1.82 | SHJGH_5712 | -
Acetyl-CoA:carbon-dioxide ligase (ADP-forming) | H(+) + malonyl-CoA(5-) + ADP + phosphate <=> acetyl-CoA(4-) + ATP + bicarbonate | intracellular | 6.4.1.2 | SHJGH_3681 or SHJGH_4042 or SHJGH_5797 | -
Acetate:CoA ligase (ADP-forming) | CoA + acetate + ATP <=> acetyl-CoA(4-) + ADP + phosphate | intracellular | 6.2.1.13 | SHJGH_2203 or SHJGH_5211 or SHJGH_7017 or SHJGH_8523 | -
ATP:pyruvate,water phosphotransferase | H2O + pyruvate + ATP <=> 2 H(+) + AMP + phosphoenolpyruvate + phosphate | intracellular | 2.7.9.2 | SHJGH_3253 or SHJGH_6259 | -
diphosphate:acetate phosphotransferase | acetyl phosphate(2-) + phosphate <=> diphosphate(3-) + acetate | intracellular | 2.7.2.12 | SHJGH_6260 | -
Acetyl phosphate phosphohydrolase | H2O + acetyl phosphate(2-) <=> H(+) + acetate + phosphate | intracellular | 3.6.1.7 | SHJGH_6454 | -
Succinate:ubiquinone oxidoreductase | succinate(2-) + Ubiquinone <=> Ubiquinol + fumarate(2-) | intracellular | 1.3.5.1 | SHJGH_5739 or SHJGH_5740 or SHJGH_5741 or SHJGH_5742 or SHJGH_5963 or SHJGH_5964 or SHJGH_7642 or SHJGH_7643 or SHJGH_7644 | -